One subsystem of Path2Models BMID000000141949, a genome-scale metabolic model of Methanocaldococcus infernus (strain DSM 11812 / JCM 15783 / ME): 7 reactions and 9 genes.
The model assigns no subsystems; reactions are grouped by the KEGG pathway of their KEGG reaction, so a group may be only a fragment of its pathway. Arrows are two-way because the pipeline did not curate directions.

reaction | equation | compartment | EC | gene rule | PMID
hydrogen-sulfide:NADP+ oxidoreductase | 3 H2O + 3 NADP(+) + hydrogen sulfide ⇌ 3 H(+) + 3 NADPH + HSO(3)(-) | intracellular | 1.8.1.2, 1.8.2.2 | - | -
adenosine 3',5'-bisphosphate,sulfite:oxidized-thioredoxin oxidoreductase (3'-phosphoadenosine-5'-phosphosulfate -forming) | H(+) + thioredoxin disulfide + adenosine 3',5'-bisphosphate + HSO(3)(-) ⇌ thioredoxin + 3'-phosphoadenosine-5'-phosphosulfate | intracellular | 1.8.4.8 | METIN_RS02170 or MetaCyc_GHL3_442_MONOMER or MetaCyc_GHL3_713_MONOMER or MetaCyc_GHL3_1417_MONOMER | -
ATP:adenylylsulfate 3'-phosphotransferase | H(+) + 3'-phosphoadenosine-5'-phosphosulfate + ADP ⇌ adenosine 5'-phosphosulfate + ATP | intracellular | 2.7.1.25 | cysC or MetaCyc_GHL3_1513_MONOMER | -
ATP:sulfate adenylyltransferase | H(+) + ATP + sulfate ⇌ diphosphate(3-) + adenosine 5'-phosphosulfate | intracellular | 2.7.7.4 | sat or MetaCyc_GHL3_2_MONOMER or MetaCyc_GHL3_1483_MONOMER | -
3'-Phospho-5'-adenylyl sulfate 3'-phosphohydrolase | H2O + 3'-phosphoadenosine-5'-phosphosulfate ⇌ adenosine 5'-phosphosulfate + phosphate | intracellular | 3.1.3.7 | cysC | -
ADP:sulfate adenylyltransferase | H(+) + sulfate + ADP ⇌ adenosine 5'-phosphosulfate + phosphate | intracellular | 2.7.7.5 | sat | -
Adenylylsulfate sulfohydrolase | H2O + adenosine 5'-phosphosulfate ⇌ 2 H(+) + AMP + sulfate | intracellular | 3.6.2.1 | sat | -

Genes: sat, MetaCyc_GHL3_2_MONOMER, MetaCyc_GHL3_1483_MONOMER, cysC, MetaCyc_GHL3_1513_MONOMER, METIN_RS02170, MetaCyc_GHL3_442_MONOMER, MetaCyc_GHL3_713_MONOMER, MetaCyc_GHL3_1417_MONOMER

Subsystem: Sulfur metabolism